Chlorocyclohexane and chlorobenzene degradation in an organism or community that the file does not name
Subsystem of target_model_Cluster22_nrps (kaist-sbml/gem), a genome-scale metabolic model of an organism or community that the file does not name. It holds 4 reactions and 1 gene.

1. 1,3,4,6-tetrachloro-1,4-cyclohexadiene chlorohydrolase
   H2O + 1,3,4,6-Tetrachloro-1,4-cyclohexadiene ⇌ Chloride + 2,4,5-Trichloro-2,5-cyclohexadiene-1-ol + H+  (cytoplasm)
   Genes: SAP1_RS24755

2. rxn03671
   2,4,5-Trichloro-2,5-cyclohexadiene-1-ol + H2O ⇌ H+ + Chloride + 2,5-Dichloro-2,5-cyclohexadiene-1,4-diol  (cytoplasm)
   Genes: SAP1_RS24755

3. beta-hexachlorocyclohexane halidohydrolase
   beta-1,2,3,4,5,6-Hexachlorocyclohexane + H2O ⇌ beta-2,3,4,5,6-Pentachlorocyclohexanol + H+ + Chloride  (cytoplasm)
   Genes: SAP1_RS24755

4. beta-2,3,4,5,6-Pentachlorocyclohexanol halidohydrolase
   beta-2,3,4,5,6-Pentachlorocyclohexanol + H2O ⇌ Chloride + H+ + beta-2,3,5,6-Tetrachloro-1,4-cyclohexanediol  (cytoplasm)
   Genes: SAP1_RS24755